A KEGG organism pathway
Organism: Campylobacter lari subsp. concheus LMG 11760 (Prokaryotes > Bacteria > Campylobacterota > Campylobacter)
The steps and any description are KEGG's general ones. This genome's genes are matched to them by orthology.
Only part of this genome's gene assignments is listed here.

Reaction sequence 1
1) Pimeloyl-[acyl-carrier protein] => 8-Amino-7-oxononanoate. Pimeloyl-[acyl-carrier protein] + L-Alanine <=> 8-Amino-7-oxononanoate + Acyl-carrier protein + CO2 (R10124, EC 2.3.1.47). Catalysed by 8-amino-7-oxononanoate synthase: bioF (CONCH_1332).
2) New starting compound: Pimeloyl-CoA => 8-Amino-7-oxononanoate. Pimeloyl-CoA + L-Alanine <=> 8-Amino-7-oxononanoate + CoA + CO2 (R03210, EC 2.3.1.47). Catalysed by 8-amino-7-oxononanoate synthase: bioF.
3) 8-Amino-7-oxononanoate => 7,8-Diaminononanoate. S-Adenosyl-L-methionine + 8-Amino-7-oxononanoate <=> S-Adenosyl-4-methylthio-2-oxobutanoate + 7,8-Diaminononanoate (R03231, EC 2.6.1.62). Catalysed by adenosylmethionine---8-amino-7-oxononanoate aminotransferase: bioA (CONCH_1334).
4) 7,8-Diaminononanoate => Dethiobiotin. ATP + 7,8-Diaminononanoate + CO2 <=> ADP + Orthophosphate + Dethiobiotin (R03182, EC 6.3.3.3). Catalysed by dethiobiotin synthetase: bioD (CONCH_1335).
5) Dethiobiotin => Biotin. Dethiobiotin + Sulfur donor + 2 S-Adenosyl-L-methionine + 2 e- + 2 H+ <=> Biotin + 2 L-Methionine + 2 5'-Deoxyadenosine (R01078, EC 2.8.1.6). Catalysed by biotin synthase: bioB (CONCH_0156).

Reaction sequence 2 (genes listed for only part of it)
1) Malonyl-[acyl-carrier protein] => Malonyl-[acp] methyl ester. S-Adenosyl-L-methionine + Malonyl-[acyl-carrier protein] <=> S-Adenosyl-L-homocysteine + Malonyl-[acp] methyl ester (R09543, EC 2.1.1.197). Catalysed by malonyl-CoA O-methyltransferase: bioC (CONCH_1330).
2) Malonyl-[acp] methyl ester => 3-Ketoglutaryl-[acp] methyl ester. Malonyl-[acp] methyl ester + Malonyl-[acyl-carrier protein] <=> 3-Ketoglutaryl-[acp] methyl ester + CO2 + Acyl-carrier protein (R10115, EC 2.3.1.179). Catalysed by 3-oxoacyl-[acyl-carrier-protein] synthase II: fabF (CONCH_0289).
3) 3-Ketoglutaryl-[acp] methyl ester => 3-Hydroxyglutaryl-[acp] methyl ester. 3-Ketoglutaryl-[acp] methyl ester + NADPH + H+ <=> 3-Hydroxyglutaryl-[acp] methyl ester + NADP+ (R10116, EC 1.1.1.100). Catalysed by 3-oxoacyl-[acyl-carrier protein] reductase: fabG (CONCH_0271), CONCH_0301.
4) 3-Hydroxyglutaryl-[acp] methyl ester => Enoylglutaryl-[acp] methyl ester. 3-Hydroxyglutaryl-[acp] methyl ester <=> Enoylglutaryl-[acp] methyl ester + H2O (R10117, EC 4.2.1.59). Catalysed by 3-hydroxyacyl-[acyl-carrier-protein] dehydratase: fabZ (CONCH_1346).
5) Enoylglutaryl-[acp] methyl ester => Glutaryl-[acp] methyl ester. Reaction R10118.
6) Glutaryl-[acp] methyl ester => 3-Ketopimeloyl-[acp] methyl ester. Glutaryl-[acp] methyl ester + Malonyl-[acyl-carrier protein] <=> 3-Ketopimeloyl-[acp] methyl ester + CO2 + Acyl-carrier protein (R10119, EC 2.3.1.179). Catalysed by 3-oxoacyl-[acyl-carrier-protein] synthase II: fabF.
7) 3-Ketopimeloyl-[acp] methyl ester => 3-Hydroxypimeloyl-[acp] methyl ester. 3-Ketopimeloyl-[acp] methyl ester + NADPH + H+ <=> 3-Hydroxypimeloyl-[acp] methyl ester + NADP+ (R10120, EC 1.1.1.100). Catalysed by 3-oxoacyl-[acyl-carrier protein] reductase: fabG, CONCH_0301.
8) 3-Hydroxypimeloyl-[acp] methyl ester => Enoylpimeloyl-[acp] methyl ester. 3-Hydroxypimeloyl-[acp] methyl ester <=> Enoylpimeloyl-[acp] methyl ester + H2O (R10121, EC 4.2.1.59). Catalysed by 3-hydroxyacyl-[acyl-carrier-protein] dehydratase: fabZ.
9) Enoylpimeloyl-[acp] methyl ester => Pimeloyl-[acyl-carrier protein] methyl ester. Reaction R10122.
10) Pimeloyl-[acyl-carrier protein] methyl ester => Pimeloyl-[acyl-carrier protein]. Pimeloyl-[acyl-carrier protein] methyl ester + H2O <=> Pimeloyl-[acyl-carrier protein] + Methanol (R09725, EC 3.1.1.85). Catalysed by pimeloyl-[acyl-carrier protein] methyl ester esterase: CONCH_1331.

Further reactions
8-Amino-7-(carboxyamino)nonanoate => Dethiobiotin. 8-Amino-7-(carboxyamino)nonanoate + ATP <=> Dethiobiotin + ADP + Orthophosphate (R12934, EC 6.3.3.3). Catalysed by dethiobiotin synthetase: bioD.
Biotin => Biotinyl-5'-AMP. ATP + Biotin <=> Diphosphate + Biotinyl-5'-AMP (R01074, EC 6.3.4.15). Catalysed by BirA family transcriptional regulator, biotin operon repressor / biotin---[acetyl-CoA-carboxylase] ligase: birA (CONCH_0184).
Biotinyl-5'-AMP => Holo-[carboxylase]. Biotinyl-5'-AMP + Apo-[carboxylase] <=> AMP + Holo-[carboxylase] (R05145, EC 6.3.4.15). Catalysed by BirA family transcriptional regulator, biotin operon repressor / biotin---[acetyl-CoA-carboxylase] ligase: birA.

The pathway described above: Biotin metabolism - Campylobacter lari subsp. concheus LMG 11760
KEGG pathway cll00780
Class: Metabolism > Metabolism of cofactors and vitamins

Biotin (vitamin H or vitamin B7) is the essential cofactor of biotin-dependent carboxylases, such as pyruvate carboxylase and acetyl-CoA carboxylase. Mammals cannot synthesize biotin, while in bacteria, fungi, and plants it is synthesized from pimelate thioester through different pathways. In E. coli and many organisms, pimelate thioester is derived from malonyl-ACP. The pathway starts with the methylation to malonyl-ACP methyl ester, followed by the fatty acid chain elongation cycle to form pimeloyl-ACP methyl ester, which is then demethylated to form pimeloyl-ACP. Pimeloyl-ACP is converted to biotin through the final four steps in the biotin bicyclic ring assembly, which are conserved among biotin-producing organisms. In B. subtilis, biotin is derived from pimeloyl-ACP formed by oxidative cleavage of long-chain acyl-ACPs. Some bacteria synthesize biotin from pimeloyl-CoA derived from pimelate. Biotin is covalently attached to biotin-dependent carboxylase by biotin protein ligase, also known as holocarboxylase synthase in mammals, to form an active holocarboxylase. After degradation of the biotinylated carboxylase into biocytin, it is further degraded by biotinidase to release free biotin, which is recycled in holocarboxylase synthesis. Biotin is catabolized by beta-oxidation of the valeric acid side chain or oxidation of sulfur in the heterocyclic ring.

Modules complete in this genome
Biotin biosynthesis, pimeloyl-ACP/CoA => biotin (M00123)
